658659.0 (lanl/friendlyNets): Carbon fixation in photosynthetic organisms
Organism: Erysipelotrichaceae bacterium 3_1_53
3 reactions and 7 genes.
The model file names no subsystems; reactions are grouped by the subsystem or pathway that their identifiers have in BiGG, VMH, KEGG or MetaCyc, so a group may be only a fragment of its pathway.

- Sedoheptulose 1,7-bisphosphate ⇌ D-Erythrose4-phosphate + Glycerone-phosphate in the cytosol. Sedoheptulose 1,7-bisphosphate D-glyceraldehyde-3-phosphate-lyase (EC 4.1.2.-, 4.1.2.13), encoded by EFP60069.1 or EFP60046.1 or EFP62674.1.
- D-fructose-6-phosphate + Glyceraldehyde3-phosphate ⇌ D-Xylulose5-phosphate + D-Erythrose4-phosphate in the cytosol. D-Fructose 6-phosphate:D-glyceraldehyde-3-phosphate glycolaldehyde transferase (EC 2.2.1.1), encoded by EFP62681.1 or EFP63353.1 or EFP62680.1 or EFP63354.1.
- Phosphate + 6-O-phosphonato-beta-D-fructofuranose → H2O + Acetylphosphate + D-Erythrose4-phosphate in the cytosol. D-fructose-6-phosphate D-erythrose-4-phosphate-lyase (adding phosphate, acetyl-phosphate-forming) (EC 4.1.2.22), no gene assigned.

Genes: EFP60069.1, EFP60046.1, EFP62674.1, EFP62681.1, EFP63353.1, EFP62680.1, EFP63354.1